Transport reactions in Homo sapiens (part 12 of 15)
Subsystem of ecModel_batch (SysBioChalmers/EnzymeConstrained_humanModels), a genome-scale metabolic model of Homo sapiens. It holds 3405 reactions and 360 genes.

2600. HMR 4756
   protoporphyrin [cytosol] => protoporphyrin [mitochondria]
   Genes: ABCB6

2601. (reversible)
   protoporphyrin [mitochondria] => protoporphyrin [cytosol]
   Genes: ABCB6

2602. Transport by ABCg2 into Extracellular Space, EC 3.6.3.44
   ATP [cytosol] + H2O [cytosol] + protoporphyrin [cytosol] => ADP [cytosol] + H+ [cytosol] + Pi [cytosol] + protoporphyrin [extracellular]
   Genes: ABCG2

2603. HMR_5046
   cholesterol [lysosome] => cholesterol [mitochondria]
   Genes: STARD3

2604. (reversible)
   cholesterol [mitochondria] => cholesterol [lysosome]
   Genes: STARD3

2605. (reversible)
   cholesterol [lysosome] => cholesterol [cytosol]
   Genes: HDLBP or NPC1

2606. HMR_1917
   cholesterol [cytosol] => cholesterol [lysosome]
   Genes: HDLBP or NPC1

2607. HMR 1916
   cholesterol [cytosol] => cholesterol [Golgi apparatus]
   Genes: HDLBP or NPC1

2608. HMR_8661
   ATP [cytosol] + cholesterol [Golgi apparatus] + H2O [cytosol] => ADP [cytosol] + cholesterol [cytosol] + Pi [cytosol]
   Genes: ABCA1

2609. Cholesterol Efflux (ATP Depedent)
   ATP [cytosol] + cholesterol [cytosol] + H2O [cytosol] => ADP [cytosol] + cholesterol [extracellular] + H+ [cytosol] + Pi [cytosol]
   Genes: ABCA1

2610. Cholesterol Efflux (ATP Depedent), Golgi Apparatus, EC 2.8.2.2
   ATP [cytosol] + cholesterol [Golgi apparatus] + H2O [cytosol] => ADP [cytosol] + cholesterol [cytosol] + H+ [cytosol] + Pi [cytosol]
   Genes: ABCA1

2611. (reversible)
   cholesterol [Golgi apparatus] => cholesterol [cytosol]
   Genes: HDLBP or NPC1

2612. HMR_5227
   apocytochrome-C [cytosol] => apocytochrome-C [mitochondria]

2613. (reversible)
   apocytochrome-C [mitochondria] => apocytochrome-C [cytosol]

2614. HMR_5348
   2-oxobutyrate [cytosol] + H+ [cytosol] => 2-oxobutyrate [mitochondria] + H+ [mitochondria]
   Genes: SLC16A6 or SLC16A3 or SLC16A1 or SLC16A4 or SLC16A5

2615. HMR_5349
   2-oxobutyrate [mitochondria] + H+ [inner mitochondria] => 2-oxobutyrate [cytosol] + H+ [mitochondria]
   Genes: SLC16A6 or SLC16A3 or SLC16A1 or SLC16A4 or SLC16A5

2616. HMR_6332
   ATP [mitochondria] + dADP [cytosol] => ATP [cytosol] + dADP [mitochondria]
   Genes: SLC25A19

2617. HMR_7804
   dADP [mitochondria] + dCDP [cytosol] => dADP [cytosol] + dCDP [mitochondria]
   Genes: SLC25A19

2618. HMR_6335
   ADP [mitochondria] + dADP [cytosol] => ADP [cytosol] + dADP [mitochondria]
   Genes: SLC25A19

2619. HMR_7806
   dADP [mitochondria] + dGDP [cytosol] => dADP [cytosol] + dGDP [mitochondria]
   Genes: SLC25A19

2620. HMR_7812
   dADP [cytosol] + dUDP [mitochondria] => dADP [mitochondria] + dUDP [cytosol]
   Genes: SLC25A19

2621. HMR_7831
   dADP [mitochondria] + dUTP [cytosol] => dADP [cytosol] + dUTP [mitochondria]
   Genes: SLC25A19

2622. HMR_7820
   dADP [cytosol] + dTDP [mitochondria] => dADP [mitochondria] + dTDP [cytosol]
   Genes: SLC25A19

2623. HMR_7838
   dADP [mitochondria] + dTTP [cytosol] => dADP [cytosol] + dTTP [mitochondria]
   Genes: SLC25A19

2624. (reversible)
   dADP [cytosol] + dCDP [mitochondria] => dADP [mitochondria] + dCDP [cytosol]
   Genes: SLC25A19

2625. HMR_7844
   dADP [mitochondria] + dCTP [cytosol] => dADP [cytosol] + dCTP [mitochondria]
   Genes: SLC25A19

2626. (reversible)
   dADP [cytosol] + dGDP [mitochondria] => dADP [mitochondria] + dGDP [cytosol]
   Genes: SLC25A19

2627. HMR_7847
   dADP [mitochondria] + dGTP [cytosol] => dADP [cytosol] + dGTP [mitochondria]
   Genes: SLC25A19

2628. HMR_7854
   dADP [mitochondria] + dATP [cytosol] => dADP [cytosol] + dATP [mitochondria]
   Genes: SLC25A19

2629. (reversible)
   dADP [mitochondria] + dUDP [cytosol] => dADP [cytosol] + dUDP [mitochondria]
   Genes: SLC25A19

2630. HMR_7808
   dTDP [cytosol] + dUDP [mitochondria] => dTDP [mitochondria] + dUDP [cytosol]
   Genes: SLC25A19

2631. HMR_7818
   dGDP [cytosol] + dTDP [mitochondria] => dGDP [mitochondria] + dTDP [cytosol]
   Genes: SLC25A19

2632. HMR_7829
   dGDP [mitochondria] + dUTP [cytosol] => dGDP [cytosol] + dUTP [mitochondria]
   Genes: SLC25A19

2633. HMR_6333
   ATP [mitochondria] + dGDP [cytosol] => ATP [cytosol] + dGDP [mitochondria]
   Genes: SLC25A19

2634. HMR_7837
   dGDP [mitochondria] + dTTP [cytosol] => dGDP [cytosol] + dTTP [mitochondria]
   Genes: SLC25A19

2635. HMR_6336
   ADP [mitochondria] + dGDP [cytosol] => ADP [cytosol] + dGDP [mitochondria]
   Genes: SLC25A19

2636. HMR_7843
   dCTP [cytosol] + dGDP [mitochondria] => dCTP [mitochondria] + dGDP [cytosol]
   Genes: SLC25A19

2637. HMR_7810
   dGDP [cytosol] + dUDP [mitochondria] => dGDP [mitochondria] + dUDP [cytosol]
   Genes: SLC25A19

2638. HMR_7851
   dGDP [mitochondria] + dGTP [cytosol] => dGDP [cytosol] + dGTP [mitochondria]
   Genes: SLC25A19

2639. HMR_7824
   dCDP [mitochondria] + dGDP [cytosol] => dCDP [cytosol] + dGDP [mitochondria]
   Genes: SLC25A19

2640. HMR_7814
   dCDP [cytosol] + dUDP [mitochondria] => dCDP [mitochondria] + dUDP [cytosol]
   Genes: SLC25A19

2641. HMR_7830
   dATP [cytosol] + dCDP [mitochondria] => dATP [mitochondria] + dCDP [cytosol]
   Genes: SLC25A19

2642. HMR_7822
   dCDP [cytosol] + dTDP [mitochondria] => dCDP [mitochondria] + dTDP [cytosol]
   Genes: SLC25A19

2643. HMR_7832
   dCDP [mitochondria] + dUTP [cytosol] => dCDP [cytosol] + dUTP [mitochondria]
   Genes: SLC25A19

2644. HMR_7825
   ADP [mitochondria] + dCDP [cytosol] => ADP [cytosol] + dCDP [mitochondria]
   Genes: SLC25A19

2645. HMR_7840
   dCDP [mitochondria] + dTTP [cytosol] => dCDP [cytosol] + dTTP [mitochondria]
   Genes: SLC25A19

2646. HMR_7826
   ATP [mitochondria] + dCDP [cytosol] => ATP [cytosol] + dCDP [mitochondria]
   Genes: SLC25A19

2647. HMR_7841
   dCDP [mitochondria] + dCTP [cytosol] => dCDP [cytosol] + dCTP [mitochondria]
   Genes: SLC25A19

2648. (reversible)
   dCDP [cytosol] + dGDP [mitochondria] => dCDP [mitochondria] + dGDP [cytosol]
   Genes: SLC25A19

2649. HMR_7852
   dCDP [mitochondria] + dGTP [cytosol] => dCDP [cytosol] + dGTP [mitochondria]
   Genes: SLC25A19

2650. (reversible)
   dCDP [mitochondria] + dUDP [cytosol] => dCDP [cytosol] + dUDP [mitochondria]
   Genes: SLC25A19

2651. HMR_7828
   dUDP [mitochondria] + dUTP [cytosol] => dUDP [cytosol] + dUTP [mitochondria]
   Genes: SLC25A19

2652. HMR_6334
   ATP [mitochondria] + dUDP [cytosol] => ATP [cytosol] + dUDP [mitochondria]
   Genes: SLC25A19

2653. HMR_7835
   dTTP [cytosol] + dUDP [mitochondria] => dTTP [mitochondria] + dUDP [cytosol]
   Genes: SLC25A19

2654. HMR_6337
   ADP [mitochondria] + dUDP [cytosol] => ADP [cytosol] + dUDP [mitochondria]
   Genes: SLC25A19

2655. HMR_7839
   dATP [cytosol] + dUDP [mitochondria] => dATP [mitochondria] + dUDP [cytosol]
   Genes: SLC25A19

2656. (reversible)
   dTDP [mitochondria] + dUDP [cytosol] => dTDP [cytosol] + dUDP [mitochondria]
   Genes: SLC25A19

2657. HMR_7815
   ATP [mitochondria] + dTDP [cytosol] => ATP [cytosol] + dTDP [mitochondria]
   Genes: SLC25A19

2658. HMR_7827
   dTDP [mitochondria] + dUTP [cytosol] => dTDP [cytosol] + dUTP [mitochondria]
   Genes: SLC25A19

2659. HMR_7816
   ADP [mitochondria] + dTDP [cytosol] => ADP [cytosol] + dTDP [mitochondria]
   Genes: SLC25A19

2660. HMR_7836
   dTDP [mitochondria] + dTTP [cytosol] => dTDP [cytosol] + dTTP [mitochondria]
   Genes: SLC25A19

2661. (reversible)
   dGDP [mitochondria] + dTDP [cytosol] => dGDP [cytosol] + dTDP [mitochondria]
   Genes: SLC25A19

2662. HMR_7848
   dATP [cytosol] + dTDP [mitochondria] => dATP [mitochondria] + dTDP [cytosol]
   Genes: SLC25A19

2663. (reversible)
   dADP [mitochondria] + dTDP [cytosol] => dADP [cytosol] + dTDP [mitochondria]
   Genes: SLC25A19

2664. HMR_7850
   dGTP [cytosol] + dTDP [mitochondria] => dGTP [mitochondria] + dTDP [cytosol]
   Genes: SLC25A19

2665. (reversible)
   dCDP [mitochondria] + dTDP [cytosol] => dCDP [cytosol] + dTDP [mitochondria]
   Genes: SLC25A19

2666. HMR_7842
   dCTP [cytosol] + dUDP [mitochondria] => dCTP [mitochondria] + dUDP [cytosol]
   Genes: SLC25A19

2667. (reversible)
   dGDP [mitochondria] + dUDP [cytosol] => dGDP [cytosol] + dUDP [mitochondria]
   Genes: SLC25A19

2668. HMR_7849
   dGTP [cytosol] + dUDP [mitochondria] => dGTP [mitochondria] + dUDP [cytosol]
   Genes: SLC25A19

2669. HMR_7853
   dATP [cytosol] + dGDP [mitochondria] => dATP [mitochondria] + dGDP [cytosol]
   Genes: SLC25A19

2670. HMR_6438
   3-carboxy-alpha-chromanol [cytosol] => 3-carboxy-alpha-chromanol [mitochondria]

2671. (reversible)
   3-carboxy-alpha-chromanol [mitochondria] => 3-carboxy-alpha-chromanol [cytosol]

2672. HMR_6902
   all-trans-decaprenyl-diphosphate [cytosol] => all-trans-decaprenyl-diphosphate [mitochondria]

2673. (reversible)
   all-trans-decaprenyl-diphosphate [mitochondria] => all-trans-decaprenyl-diphosphate [cytosol]

2674. HMR_8356
   acetaldehyde [cytosol] => acetaldehyde [mitochondria]

2675. (reversible)
   acetaldehyde [mitochondria] => acetaldehyde [cytosol]

2676. HMR 8505
   lactaldehyde [cytosol] => lactaldehyde [mitochondria]

2677. (reversible)
   lactaldehyde [mitochondria] => lactaldehyde [cytosol]

2678. HMR 8510
   (R)-S-lactoylglutathione [cytosol] => (R)-S-lactoylglutathione [mitochondria]

2679. (reversible)
   (R)-S-lactoylglutathione [mitochondria] => (R)-S-lactoylglutathione [cytosol]

2680. HMR_8562
   indole-3-acetaldehyde [cytosol] => indole-3-acetaldehyde [mitochondria]

2681. (reversible)
   indole-3-acetaldehyde [mitochondria] => indole-3-acetaldehyde [cytosol]

2682. HMR 8776
   hydroxypyruvate [cytosol] => hydroxypyruvate [mitochondria]

2683. (reversible)
   hydroxypyruvate [mitochondria] => hydroxypyruvate [cytosol]

2684. HMR_8785
   imidazole-4-acetaldehyde [cytosol] => imidazole-4-acetaldehyde [mitochondria]

2685. (reversible)
   imidazole-4-acetaldehyde [mitochondria] => imidazole-4-acetaldehyde [cytosol]

2686. HMR 1104
   leukotriene B4 [cytosol] => leukotriene B4 [peroxisome]

2687. (reversible)
   leukotriene B4 [peroxisome] => leukotriene B4 [cytosol]

2688. HMR_8915
   leukotriene B4 [cytosol] => leukotriene B4 [endoplasmic reticulum]

2689. (reversible)
   leukotriene B4 [endoplasmic reticulum] => leukotriene B4 [cytosol]

2690. HMR_1443
   (R)-mevalonate [cytosol] => (R)-mevalonate [peroxisome]
   Genes: SLC16A1

2691. (reversible)
   (R)-mevalonate [peroxisome] => (R)-mevalonate [cytosol]
   Genes: SLC16A1

2692. HMR_2407
   (6Z,9Z,12Z,15Z,18Z)-tetracosapentaenoyl-CoA [cytosol] => (6Z,9Z,12Z,15Z,18Z)-tetracosapentaenoyl-CoA [peroxisome]
   Genes: ABCD1

2693. (reversible)
   (6Z,9Z,12Z,15Z,18Z)-tetracosapentaenoyl-CoA [peroxisome] => (6Z,9Z,12Z,15Z,18Z)-tetracosapentaenoyl-CoA [cytosol]
   Genes: ABCD1

2694. HMR_2509
   (6Z,9Z,12Z,15Z,18Z,21Z)-tetracosahexaenoyl-CoA [cytosol] => (6Z,9Z,12Z,15Z,18Z,21Z)-tetracosahexaenoyl-CoA [peroxisome]
   Genes: ABCD1

2695. (reversible)
   (6Z,9Z,12Z,15Z,18Z,21Z)-tetracosahexaenoyl-CoA [peroxisome] => (6Z,9Z,12Z,15Z,18Z,21Z)-tetracosahexaenoyl-CoA [cytosol]
   Genes: ABCD1

2696. HMR 3018
   tricosanoyl-CoA [cytosol] => tricosanoyl-CoA [peroxisome]
   Genes: ABCD1

2697. (reversible)
   tricosanoyl-CoA [peroxisome] => tricosanoyl-CoA [cytosol]
   Genes: ABCD1

2698. HMR 3021
   12,15,18,21-tetracosatetraenoyl-CoA [cytosol] => 12,15,18,21-tetracosatetraenoyl-CoA [peroxisome]
   Genes: ABCD1

2699. (reversible)
   12,15,18,21-tetracosatetraenoyl-CoA [peroxisome] => 12,15,18,21-tetracosatetraenoyl-CoA [cytosol]
   Genes: ABCD1

2700. HMR_3022
   hexacosanoyl-CoA [cytosol] => hexacosanoyl-CoA [peroxisome]
   Genes: ABCD1

2701. (reversible)
   hexacosanoyl-CoA [peroxisome] => hexacosanoyl-CoA [cytosol]
   Genes: ABCD1

2702. HMR_3024
   (9Z,12Z,15Z,18Z,21Z)-tetracosapentaenoyl-CoA [cytosol] => (9Z,12Z,15Z,18Z,21Z)-tetracosapentaenoyl-CoA [peroxisome]
   Genes: ABCD1

2703. (reversible)
   (9Z,12Z,15Z,18Z,21Z)-tetracosapentaenoyl-CoA [peroxisome] => (9Z,12Z,15Z,18Z,21Z)-tetracosapentaenoyl-CoA [cytosol]
   Genes: ABCD1

2704. HMR_3025
   (9Z,12Z,15Z,18Z)-tetracosatetraenoyl-CoA [cytosol] => (9Z,12Z,15Z,18Z)-tetracosatetraenoyl-CoA [peroxisome]
   Genes: ABCD1

2705. (reversible)
   (9Z,12Z,15Z,18Z)-tetracosatetraenoyl-CoA [peroxisome] => (9Z,12Z,15Z,18Z)-tetracosatetraenoyl-CoA [cytosol]
   Genes: ABCD1

2706. HMR_4393
   DHAP [cytosol] => DHAP [peroxisome]

2707. (reversible)
   DHAP [peroxisome] => DHAP [cytosol]

2708. HMR_6928
   spermine [cytosol] => spermine [peroxisome]

2709. (reversible)
   spermine [peroxisome] => spermine [cytosol]

2710. HMR_7590
   acylglycerone-phosphate [cytosol] => acylglycerone-phosphate [peroxisome]

2711. (reversible)
   acylglycerone-phosphate [peroxisome] => acylglycerone-phosphate [cytosol]

2712. HMR_7596
   alkyl-glycerone-3-phosphate [cytosol] => alkyl-glycerone-3-phosphate [peroxisome]

2713. (reversible)
   alkyl-glycerone-3-phosphate [peroxisome] => alkyl-glycerone-3-phosphate [cytosol]

2714. HMR_4274
   deamido-NAD [cytosol] => deamido-NAD [nucleus]

2715. (reversible)
   deamido-NAD [nucleus] => deamido-NAD [cytosol]

2716. HMR_4535
   CMP-N-acetylneuraminate [cytosol] => CMP-N-acetylneuraminate [nucleus]
   Genes: SLC35A1

2717. (reversible)
   CMP-N-acetylneuraminate [nucleus] => CMP-N-acetylneuraminate [cytosol]
   Genes: SLC35A1

2718. HMR_7693
   CMP [Golgi apparatus] + CMP-N-acetylneuraminate [cytosol] => CMP [cytosol] + CMP-N-acetylneuraminate [Golgi apparatus]
   Genes: SLC35A1

2719. (reversible)
   CMP [cytosol] + CMP-N-acetylneuraminate [Golgi apparatus] => CMP [Golgi apparatus] + CMP-N-acetylneuraminate [cytosol]
   Genes: SLC35A1

2720. HMR 6617
   thioredoxin [cytosol] => thioredoxin [nucleus]

2721. (reversible)
   thioredoxin [nucleus] => thioredoxin [cytosol]

2722. HMR_7653
   5-pp-inspP5 [cytosol] => 5-pp-inspP5 [nucleus]

2723. (reversible)
   5-pp-inspP5 [nucleus] => 5-pp-inspP5 [cytosol]

2724. HMR_7664
   biocytin [cytosol] => biocytin [nucleus]

2725. (reversible)
   biocytin [nucleus] => biocytin [cytosol]

2726. HMR_8024
   L-lysine [cytosol] => L-lysine [nucleus]

2727. (reversible)
   L-lysine [nucleus] => L-lysine [cytosol]

2728. HMR_8082
   cGMP [cytosol] => cGMP [nucleus]

2729. (reversible)
   cGMP [nucleus] => cGMP [cytosol]

2730. HMR 8084
   cGMP [cytosol] => cGMP [Golgi apparatus]

2731. (reversible)
   cGMP [Golgi apparatus] => cGMP [cytosol]

2732. CGMP Transport (ATP-Dependent)
   ATP [cytosol] + cGMP [cytosol] + H2O [cytosol] => ADP [cytosol] + cGMP [extracellular] + H+ [cytosol] + Pi [cytosol]
   Genes: ABCC5 or ABCC4

2733. HMR_8639
   DNA [cytosol] => DNA [nucleus]

2734. (reversible)
   DNA [nucleus] => DNA [cytosol]

2735. HMR_8828
   PI pool [cytosol] => PI pool [nucleus]

2736. (reversible)
   PI pool [nucleus] => PI pool [cytosol]

2737. HMR_8844
   1D-myo-inositol-bisdiphosphate-tetrakisphosphate [cytosol] => 1D-myo-inositol-bisdiphosphate-tetrakisphosphate [nucleus]

2738. (reversible)
   1D-myo-inositol-bisdiphosphate-tetrakisphosphate [nucleus] => 1D-myo-inositol-bisdiphosphate-tetrakisphosphate [cytosol]

2739. HMR_8638
   se-adenosylselenomethionine [cytosol] => se-adenosylselenomethionine [nucleus]

2740. (reversible)
   se-adenosylselenomethionine [nucleus] => se-adenosylselenomethionine [cytosol]

2741. HMR 0831
   GM1 [cytosol] => GM1 [lysosome]

2742. (reversible)
   GM1 [lysosome] => GM1 [cytosol]

2743. HMR 0913
   psychosine [cytosol] => psychosine [lysosome]

2744. (reversible)
   psychosine [lysosome] => psychosine [cytosol]

2745. HMR_0929
   PAPS [cytosol] => PAPS [lysosome]

2746. (reversible)
   PAPS [lysosome] => PAPS [cytosol]

2747. HMR_7740
   PAPS [cytosol] => PAPS [Golgi apparatus]
   Genes: SLC35B2

2748. (reversible)
   PAPS [Golgi apparatus] => PAPS [cytosol]
   Genes: SLC35B2

2749. HMR_7196
   H+ [cytosol] + N-acetylneuraminate [cytosol] => H+ [lysosome] + N-acetylneuraminate [lysosome]
   Genes: SLC17A5

2750. (reversible)
   H+ [lysosome] + N-acetylneuraminate [lysosome] => H+ [cytosol] + N-acetylneuraminate [cytosol]
   Genes: SLC17A5

2751. HMR_7570
   hyaluronate [extracellular] => hyaluronate [lysosome]

2752. HMR 7715
   UMP [cytosol] => UMP [lysosome]

2753. (reversible)
   UMP [lysosome] => UMP [cytosol]

2754. (reversible)
   UDP-galactose [Golgi apparatus] + UMP [cytosol] => UDP-galactose [cytosol] + UMP [Golgi apparatus]
   Genes: SLC35A3 or SLC35D2 or SLC35B4 or SLC35D2-HSD17B3

2755. HMR_0918
   UDP-galactose [cytosol] + UMP [Golgi apparatus] => UDP-galactose [Golgi apparatus] + UMP [cytosol]
   Genes: SLC35A3 or SLC35D2 or SLC35B4 or SLC35D2-HSD17B3

2756. (reversible)
   UDP-xylose [Golgi apparatus] + UMP [cytosol] => UDP-xylose [cytosol] + UMP [Golgi apparatus]
   Genes: SLC35B4

2757. HMR_4125
   UDP-xylose [cytosol] + UMP [Golgi apparatus] => UDP-xylose [Golgi apparatus] + UMP [cytosol]
   Genes: SLC35B4

2758. (reversible)
   UDP-glucuronate [Golgi apparatus] + UMP [cytosol] => UDP-glucuronate [cytosol] + UMP [Golgi apparatus]

2759. HMR_7204
   UDP-glucuronate [cytosol] + UMP [Golgi apparatus] => UDP-glucuronate [Golgi apparatus] + UMP [cytosol]

2760. (reversible)
   UDP-N-acetyl-D-galactosamine [Golgi apparatus] + UMP [cytosol] => UDP-N-acetyl-D-galactosamine [cytosol] + UMP [Golgi apparatus]
   Genes: SLC35A2

2761. HMR_7433
   UDP-N-acetyl-D-galactosamine [cytosol] + UMP [Golgi apparatus] => UDP-N-acetyl-D-galactosamine [Golgi apparatus] + UMP [cytosol]
   Genes: SLC35A2

2762. (reversible)
   UDP-N-acetylglucosamine [Golgi apparatus] + UMP [cytosol] => UDP-N-acetylglucosamine [cytosol] + UMP [Golgi apparatus]
   Genes: SLC35D2 or SLC35D2-HSD17B3

2763. HMR_7434
   UDP-N-acetylglucosamine [cytosol] + UMP [Golgi apparatus] => UDP-N-acetylglucosamine [Golgi apparatus] + UMP [cytosol]
   Genes: SLC35D2 or SLC35D2-HSD17B3

2764. (reversible)
   UDP-glucuronate [endoplasmic reticulum] + UMP [cytosol] => UDP-glucuronate [cytosol] + UMP [endoplasmic reticulum]
   Genes: SLC35D1

2765. HMR_4880
   UDP-glucuronate [cytosol] + UMP [endoplasmic reticulum] => UDP-glucuronate [endoplasmic reticulum] + UMP [cytosol]
   Genes: SLC35D1

2766. (No1)
   UDP-glucuronate [cytosol] + UDP-N-acetylglucosamine [cytosol] + 4027.52 prot_Q92819 [extracellular] => hyaluronan biosynthesis, precursor 1 [extracellular] + 2 UDP [cytosol]
   Genes: HAS2

2767. (No1)
   hyaluronan biosynthesis, precursor 1 [extracellular] + UDP-glucuronate [cytosol] + UDP-N-acetylglucosamine [cytosol] + 4027.52 prot_Q92819 [extracellular] => hyaluronate [extracellular] + 2 UDP [cytosol]
   Genes: HAS2

2768. HMR_4881
   UDP-N-acetylglucosamine [cytosol] + UMP [endoplasmic reticulum] => UDP-N-acetylglucosamine [endoplasmic reticulum] + UMP [cytosol]
   Genes: SLC35D2 or SLC35D2-HSD17B3

2769. HMR 6385
   UDP-galactose [cytosol] + UMP [endoplasmic reticulum] => UDP-galactose [endoplasmic reticulum] + UMP [cytosol]
   Genes: SLC35A2

2770. HMR 7724
   dTMP [cytosol] => dTMP [lysosome]

2771. (reversible)
   dTMP [lysosome] => dTMP [cytosol]

2772. HMR 7727
   GMP [cytosol] => GMP [lysosome]

2773. (reversible)
   GMP [lysosome] => GMP [cytosol]

2774. (reversible)
   GDP-L-fucose [Golgi apparatus] + GMP [cytosol] => GDP-L-fucose [cytosol] + GMP [Golgi apparatus]
   Genes: SLC35C1

2775. HMR_7733
   GDP-L-fucose [cytosol] + GMP [Golgi apparatus] => GDP-L-fucose [Golgi apparatus] + GMP [cytosol]
   Genes: SLC35C1

2776. HMR_8200
   alpha-GalNAc-globoside [cytosol] => alpha-GalNAc-globoside [lysosome]

2777. (reversible)
   alpha-GalNAc-globoside [lysosome] => alpha-GalNAc-globoside [cytosol]

2778. HMR_8199
   alpha-GalNAc-globoside [cytosol] => alpha-GalNAc-globoside [Golgi apparatus]

2779. (reversible)
   alpha-GalNAc-globoside [Golgi apparatus] => alpha-GalNAc-globoside [cytosol]

2780. HMR_8203
   globoside [cytosol] => globoside [lysosome]

2781. (reversible)
   globoside [lysosome] => globoside [cytosol]

2782. HMR_8208
   sulfatide galactocerebroside [cytosol] => sulfatide galactocerebroside [lysosome]

2783. (reversible)
   sulfatide galactocerebroside [lysosome] => sulfatide galactocerebroside [cytosol]

2784. HMR_8207
   sulfatide galactocerebroside [cytosol] => sulfatide galactocerebroside [Golgi apparatus]

2785. (reversible)
   sulfatide galactocerebroside [Golgi apparatus] => sulfatide galactocerebroside [cytosol]

2786. HMR_8216
   digalactosylceramide [cytosol] => digalactosylceramide [lysosome]

2787. (reversible)
   digalactosylceramide [lysosome] => digalactosylceramide [cytosol]

2788. HMR 8590
   maltotriose [cytosol] => maltotriose [lysosome]

2789. (reversible)
   maltotriose [lysosome] => maltotriose [cytosol]

2790. HMR_8887
   glucuronate [cytosol] + H+ [cytosol] => glucuronate [lysosome] + H+ [lysosome]
   Genes: SLC17A5

2791. (reversible)
   glucuronate [lysosome] + H+ [lysosome] => glucuronate [cytosol] + H+ [cytosol]
   Genes: SLC17A5

2792. HMR_8908
   H+ [cytosol] + L-iduronic acid [cytosol] => H+ [lysosome] + L-iduronic acid [lysosome]
   Genes: SLC17A5

2793. (reversible)
   H+ [lysosome] + L-iduronic acid [lysosome] => H+ [cytosol] + L-iduronic acid [cytosol]
   Genes: SLC17A5

2794. HMR 7198
   L-serine [lysosome] => L-serine [endoplasmic reticulum]

2795. (reversible)
   L-serine [endoplasmic reticulum] => L-serine [lysosome]

2796. (reversible)
   L-serine [lysosome] => L-serine [Golgi apparatus]

2797. HMR 7432
   L-serine [Golgi apparatus] => L-serine [lysosome]

2798. HMR_7284
   L-asparagine [lysosome] => L-asparagine [endoplasmic reticulum]

2799. (reversible)
   L-asparagine [endoplasmic reticulum] => L-asparagine [lysosome]

2800. HMR_0731
   ceramide pool [cytosol] => ceramide pool [Golgi apparatus]
   Genes: CERT1

2801. HMR 8086
   cAMP [cytosol] => cAMP [Golgi apparatus]

2802. (reversible)
   cAMP [Golgi apparatus] => cAMP [cytosol]

2803. CAMP Transport (ATP-Dependent)
   ATP [cytosol] + cAMP [cytosol] + H2O [cytosol] => ADP [cytosol] + cAMP [extracellular] + H+ [cytosol] + Pi [cytosol]
   Genes: ABCC5 or ABCC4

2804. HMR_8145
   LacCer pool [cytosol] => LacCer pool [Golgi apparatus]

2805. (reversible)
   LacCer pool [Golgi apparatus] => LacCer pool [cytosol]

2806. HMR 0020
   cholesterol-ester pool [cytosol] => cholesterol-ester pool [endoplasmic reticulum]

2807. (reversible)
   cholesterol-ester pool [endoplasmic reticulum] => cholesterol-ester pool [cytosol]

2808. HMR 1311
   prostaglandin H2 [cytosol] => prostaglandin H2 [endoplasmic reticulum]

2809. (reversible)
   prostaglandin H2 [endoplasmic reticulum] => prostaglandin H2 [cytosol]

2810. HMR_4765
   bilirubin [cytosol] => bilirubin [endoplasmic reticulum]

2811. (reversible)
   bilirubin [endoplasmic reticulum] => bilirubin [cytosol]

2812. HMR_4878
   UDP-glucose [cytosol] => UDP-glucose [endoplasmic reticulum]

2813. (reversible)
   UDP-glucose [endoplasmic reticulum] => UDP-glucose [cytosol]

2814. HMR_6386
   glucose-6-phosphate [cytosol] + Pi [endoplasmic reticulum] => glucose-6-phosphate [endoplasmic reticulum] + Pi [cytosol]
   Genes: SLC37A4

2815. (reversible) (No1)
   glucose-6-phosphate [endoplasmic reticulum] + 8.3417e-08 prot_P06744 [extracellular] => glucose-6-phosphate [cytosol]
   Genes: GPI

2816. (No1)
   glucose-6-phosphate [cytosol] + 8.3417e-08 prot_P06744 [extracellular] => glucose-6-phosphate [endoplasmic reticulum]
   Genes: GPI

2817. HMR 6629
   retinol [cytosol] => retinol [endoplasmic reticulum]

2818. (reversible)
   retinol [endoplasmic reticulum] => retinol [cytosol]

2819. HMR_7262
   dolichol [cytosol] => dolichol [endoplasmic reticulum]

2820. (reversible)
   dolichol [endoplasmic reticulum] => dolichol [cytosol]

2821. HMR 7947
   pregnenolone sulfate [cytosol] => pregnenolone sulfate [endoplasmic reticulum]

2822. (reversible)
   pregnenolone sulfate [endoplasmic reticulum] => pregnenolone sulfate [cytosol]

2823. HMR 7949
   cholesterol-sulfate [cytosol] => cholesterol-sulfate [endoplasmic reticulum]

2824. (reversible)
   cholesterol-sulfate [endoplasmic reticulum] => cholesterol-sulfate [cytosol]

2825. HMR_7966
   androsterone-glucuronide [cytosol] => androsterone-glucuronide [endoplasmic reticulum]

2826. (reversible)
   androsterone-glucuronide [endoplasmic reticulum] => androsterone-glucuronide [cytosol]

2827. Glucuronidated Compound Transport, EC 3.2.1.1
   androsterone-glucuronide [cytosol] + ATP [cytosol] + H2O [cytosol] => ADP [cytosol] + androsterone-glucuronide [extracellular] + H+ [cytosol] + Pi [cytosol]
   Genes: ABCC1

2828. HMR_7981
   etiocholan-3alpha-ol-17-one 3-glucuronide [cytosol] => etiocholan-3alpha-ol-17-one 3-glucuronide [endoplasmic reticulum]

2829. (reversible)
   etiocholan-3alpha-ol-17-one 3-glucuronide [endoplasmic reticulum] => etiocholan-3alpha-ol-17-one 3-glucuronide [cytosol]

2830. Glucuronidated Compound Transport, EC 2.6.1.44
   ATP [cytosol] + etiocholan-3alpha-ol-17-one 3-glucuronide [cytosol] + H2O [cytosol] => ADP [cytosol] + etiocholan-3alpha-ol-17-one 3-glucuronide [extracellular] + H+ [cytosol] + Pi [cytosol]
   Genes: ABCC1

2831. HMR_7985
   16-glucuronide-estriol [cytosol] => 16-glucuronide-estriol [endoplasmic reticulum]

2832. (reversible)
   16-glucuronide-estriol [endoplasmic reticulum] => 16-glucuronide-estriol [cytosol]

2833. Glucuronidated Compound Transport, EC 2.7.7.14
   16-glucuronide-estriol [cytosol] + ATP [cytosol] + H2O [cytosol] => 16-glucuronide-estriol [extracellular] + ADP [cytosol] + H+ [cytosol] + Pi [cytosol]
   Genes: ABCC1

2834. HMR_7989
   5alpha-dihydrotestosterone-glucuronide [cytosol] => 5alpha-dihydrotestosterone-glucuronide [endoplasmic reticulum]

2835. (reversible)
   5alpha-dihydrotestosterone-glucuronide [endoplasmic reticulum] => 5alpha-dihydrotestosterone-glucuronide [cytosol]

2836. Glucuronidated Compound Transport
   5alpha-dihydrotestosterone-glucuronide [cytosol] + ATP [cytosol] + H2O [cytosol] => 5alpha-dihydrotestosterone-glucuronide [extracellular] + ADP [cytosol] + H+ [cytosol] + Pi [cytosol]
   Genes: ABCC1

2837. HMR_8234
   sphingosine-1-phosphate [cytosol] => sphingosine-1-phosphate [endoplasmic reticulum]

2838. (reversible)
   sphingosine-1-phosphate [endoplasmic reticulum] => sphingosine-1-phosphate [cytosol]

2839. Export Mediated by ATP Binding Cassette (ABC) Transporters, EC 3.6.3.44
   ATP [cytosol] + H2O [cytosol] + sphingosine-1-phosphate [cytosol] => ADP [cytosol] + H+ [cytosol] + Pi [cytosol] + sphingosine-1-phosphate [extracellular]
   Genes: ABCC1 or ABCA1

2840. HMR_8239
   sphinganine-1-phosphate [cytosol] => sphinganine-1-phosphate [endoplasmic reticulum]

2841. (reversible)
   sphinganine-1-phosphate [endoplasmic reticulum] => sphinganine-1-phosphate [cytosol]

2842. HMR_8350
   D-glucurono-6,3-lactone [cytosol] => D-glucurono-6,3-lactone [endoplasmic reticulum]

2843. (reversible)
   D-glucurono-6,3-lactone [endoplasmic reticulum] => D-glucurono-6,3-lactone [cytosol]

2844. HMR_8851
   testosterone glucuronide [cytosol] => testosterone glucuronide [endoplasmic reticulum]

2845. (reversible)
   testosterone glucuronide [endoplasmic reticulum] => testosterone glucuronide [cytosol]

2846. Glucuronidated Compound Transport, EC 1.8.1.9
   ATP [cytosol] + H2O [cytosol] + testosterone glucuronide [cytosol] => ADP [cytosol] + H+ [cytosol] + Pi [cytosol] + testosterone glucuronide [extracellular]
   Genes: ABCC1

2847. HMR_8855
   thromboxane A2 [cytosol] => thromboxane A2 [endoplasmic reticulum]

2848. (reversible)
   thromboxane A2 [endoplasmic reticulum] => thromboxane A2 [cytosol]

2849. HMR 9716
   deoxycholoyl-CoA [endoplasmic reticulum] => deoxycholoyl-CoA [cytosol]

2850. (reversible)
   deoxycholoyl-CoA [cytosol] => deoxycholoyl-CoA [endoplasmic reticulum]

2851. O-Acetylcarnintine Transport into Mitochondria via Diffusion, EC 3.1.3.2
   O-acetylcarnitine [cytosol] => O-acetylcarnitine [mitochondria]
   Genes: SLC25A20

2852. O-Acetylcarnintine Transport into Mitochondria via Diffusion (reversible), EC 3.1.3.2
   O-acetylcarnitine [mitochondria] => O-acetylcarnitine [cytosol]
   Genes: SLC25A20

2853. Transport of O-Acetylcarnitine
   Na+ [cytosol] + O-acetylcarnitine [cytosol] => Na+ [extracellular] + O-acetylcarnitine [extracellular]
   Genes: SLC22A5

2854. Transport of O-Acetylcarnitine (reversible)
   Na+ [extracellular] + O-acetylcarnitine [extracellular] => Na+ [cytosol] + O-acetylcarnitine [cytosol]
   Genes: SLC22A5

2855. Transport of Acetylcarnitine from Peroxisomes to Cytosol (reversible)
   O-acetylcarnitine [cytosol] => O-acetylcarnitine [peroxisome]
   Genes: SLC25A20

2856. Transport of Acetylcarnitine from Peroxisomes to Cytosol
   O-acetylcarnitine [peroxisome] => O-acetylcarnitine [cytosol]
   Genes: SLC25A20

2857. Bilirubin Beta-Diglucuronide Transport Mdr
   ATP [cytosol] + bilirubin-bisglucuronoside [cytosol] + H2O [cytosol] => ADP [cytosol] + bilirubin-bisglucuronoside [extracellular] + H+ [cytosol] + Pi [cytosol]
   Genes: ABCC2 or ABCC1

2858. Glucuronidated Compound Transport
   bilirubin-bisglucuronoside [cytosol] => bilirubin-bisglucuronoside [endoplasmic reticulum]

2859. Glucuronidated Compound Transport (reversible)
   bilirubin-bisglucuronoside [endoplasmic reticulum] => bilirubin-bisglucuronoside [cytosol]

2860. Bilirubin Monoglucuronide Transport Mdr
   ATP [cytosol] + bilirubin-monoglucuronoside [cytosol] + H2O [cytosol] => ADP [cytosol] + bilirubin-monoglucuronoside [extracellular] + H+ [cytosol] + Pi [cytosol]
   Genes: ABCC1

2861. Glucuronidated Compound Transport
   bilirubin-monoglucuronoside [cytosol] => bilirubin-monoglucuronoside [endoplasmic reticulum]

2862. Glucuronidated Compound Transport (reversible)
   bilirubin-monoglucuronoside [endoplasmic reticulum] => bilirubin-monoglucuronoside [cytosol]

2863. Carnitine Transport Peroxisome to Mitochondria
   4,8-dimethylnonanoylcarnitine [peroxisome] => 4,8-dimethylnonanoylcarnitine [mitochondria]

2864. Carnitine Transport Peroxisome to Mitochondria (reversible)
   4,8-dimethylnonanoylcarnitine [mitochondria] => 4,8-dimethylnonanoylcarnitine [peroxisome]

2865. Transport of Dimethylnonanoylcarnitine from Peroxisomes to Cytosol
   4,8-dimethylnonanoylcarnitine [peroxisome] => 4,8-dimethylnonanoylcarnitine [cytosol]
   Genes: SLC25A20

2866. Transport of Dimethylnonanoylcarnitine from Peroxisomes to Cytosol (reversible)
   4,8-dimethylnonanoylcarnitine [cytosol] => 4,8-dimethylnonanoylcarnitine [peroxisome]
   Genes: SLC25A20

2867. Lipid, Flip-Flop Intracellular Transport, EC 6.3.2.17
   farnesyl-PP [peroxisome] => farnesyl-PP [endoplasmic reticulum]

2868. Lipid, Flip-Flop Intracellular Transport (reversible), EC 6.3.2.17
   farnesyl-PP [endoplasmic reticulum] => farnesyl-PP [peroxisome]

2869. Transport of Pristanal, Peroxisomal
   2(S)-pristanal [peroxisome] => 2(S)-pristanal [cytosol]

2870. Transport of Pristanal, Peroxisomal (reversible)
   2(S)-pristanal [cytosol] => 2(S)-pristanal [peroxisome]

2871. Rtotal Transport
   R Total [extracellular] => R Total [cytosol]

2872. Rtotal Transport (reversible)
   R Total [cytosol] => R Total [extracellular]

2873. Uptake of Rtotal  (No1)
   ATP [cytosol] + CoA [cytosol] + R Total [extracellular] + 4.6296e-05 prot_Q6P1M0 [extracellular] => AMP [cytosol] + PPi [cytosol] + R Total Coenzyme A [cytosol]
   Genes: SLC27A4

2874. Ser/Thr Transport (from Golgi to Lysosome)
   Protein-Linked Serine Or Threonine Residue (O-Glycosylation Site) [Golgi apparatus] => Protein-Linked Serine Or Threonine Residue (O-Glycosylation Site) [lysosome]

2875. Ser/Thr Transport (from Golgi to Lysosome) (reversible)
   Protein-Linked Serine Or Threonine Residue (O-Glycosylation Site) [lysosome] => Protein-Linked Serine Or Threonine Residue (O-Glycosylation Site) [Golgi apparatus]

2876. 27 Hydroxy Cholesterol Transport
   26-hydroxycholesterol [endoplasmic reticulum] => 26-hydroxycholesterol [mitochondria]

2877. Transport of 26-Hydroxycholesterol, Intracellular
   26-hydroxycholesterol [mitochondria] => 26-hydroxycholesterol [cytosol]

2878. Transport of 26-Hydroxycholesterol, Intracellular (reversible)
   26-hydroxycholesterol [cytosol] => 26-hydroxycholesterol [mitochondria]

2879. 27 Hydroxy Cholesterol Transport (reversible)
   26-hydroxycholesterol [mitochondria] => 26-hydroxycholesterol [endoplasmic reticulum]

2880. 24 Trihydroxy Cholesterol Transport, EC 6.2.1.7
   cholest-5-ene-3beta,7alpha,24(S)-triol [cytosol] => cholest-5-ene-3beta,7alpha,24(S)-triol [extracellular]

2881. 24 Trihydroxy Cholesterol Transport (reversible), EC 6.2.1.7
   cholest-5-ene-3beta,7alpha,24(S)-triol [extracellular] => cholest-5-ene-3beta,7alpha,24(S)-triol [cytosol]

2882. ATP-Binding Cassette (ABC) Tcdb:3.A.1.211.1, EC 1.3.1.27
   ATP [cytosol] + decanoic acid [cytosol] + H2O [cytosol] => ADP [cytosol] + decanoic acid [extracellular] + H+ [cytosol] + Pi [cytosol]
   Genes: ABCA1

2883. (arm)
   decanoic acid => pmet_HMR_0179  (extracellular)
   Genes: FABP3 or SLC27A1 or SLC27A3 or FABP7 or FABP5 or SLC27A4

2884. (No1)
   4.6296e-05 prot_P05413 [extracellular] + pmet_HMR_0179 [extracellular] => decanoic acid [cytosol]
   Genes: FABP3

2885. (reversible) (arm)
   decanoic acid => pmet_HMR_0179_REV  (cytosol)
   Genes: FABP3 or SLC27A1 or SLC27A3 or FABP7 or FABP5 or SLC27A4

2886. (reversible) (No1)
   4.6296e-05 prot_P05413 [extracellular] + pmet_HMR_0179_REV [cytosol] => decanoic acid [extracellular]
   Genes: FABP3

2887. (reversible) (No2)
   4.6296e-05 prot_Q6PCB7 [extracellular] + pmet_HMR_0179_REV [cytosol] => decanoic acid [extracellular]
   Genes: SLC27A1

2888. (reversible) (No3)
   4.6296e-05 prot_Q5K4L6 [extracellular] + pmet_HMR_0179_REV [cytosol] => decanoic acid [extracellular]
   Genes: SLC27A3

2889. (reversible) (No4)
   4.6296e-05 prot_O15540 [extracellular] + pmet_HMR_0179_REV [cytosol] => decanoic acid [extracellular]
   Genes: FABP7

2890. (reversible) (No5)
   4.6296e-05 prot_Q01469 [extracellular] + pmet_HMR_0179_REV [cytosol] => decanoic acid [extracellular]
   Genes: FABP5

2891. (reversible) (No6)
   4.6296e-05 prot_Q6P1M0 [extracellular] + pmet_HMR_0179_REV [cytosol] => decanoic acid [extracellular]
   Genes: SLC27A4

2892. (No2)
   4.6296e-05 prot_Q6PCB7 [extracellular] + pmet_HMR_0179 [extracellular] => decanoic acid [cytosol]
   Genes: SLC27A1

2893. (No3)
   4.6296e-05 prot_Q5K4L6 [extracellular] + pmet_HMR_0179 [extracellular] => decanoic acid [cytosol]
   Genes: SLC27A3

2894. (No4)
   4.6296e-05 prot_O15540 [extracellular] + pmet_HMR_0179 [extracellular] => decanoic acid [cytosol]
   Genes: FABP7

2895. (No5)
   4.6296e-05 prot_Q01469 [extracellular] + pmet_HMR_0179 [extracellular] => decanoic acid [cytosol]
   Genes: FABP5

2896. (No6)
   4.6296e-05 prot_Q6P1M0 [extracellular] + pmet_HMR_0179 [extracellular] => decanoic acid [cytosol]
   Genes: SLC27A4

2897. ATP-Binding Cassette (ABC) Tcdb:3.A.1.208.15, EC 2.3.1.86
   ATP [cytosol] + H2O [cytosol] + S-glutathionyl-ethacrynic acid [cytosol] => ADP [cytosol] + H+ [cytosol] + Pi [cytosol] + S-glutathionyl-ethacrynic acid [extracellular]
   Genes: ABCC5

2898. ATP-Binding Cassette (ABC) Tcdb:3.A.1.203.1
   3alpha,7alpha,12alpha-trihydroxy-5beta-cholestanate [cytosol] + ATP [cytosol] + H2O [cytosol] => 3alpha,7alpha,12alpha-trihydroxy-5beta-cholestanate [peroxisome] + ADP [cytosol] + H+ [cytosol] + Pi [cytosol]
   Genes: ABCD3

2899. Transport of Phytanoylcoa from Cytosol to Peroxisomes.
   ATP [cytosol] + H2O [cytosol] + phytanoyl-CoA [cytosol] => ADP [cytosol] + H+ [cytosol] + phytanoyl-CoA [peroxisome] + Pi [cytosol]
   Genes: ABCD3

2900. (reversible) (No1)
   phytanoyl-CoA [peroxisome] + 1.4172e-07 prot_P22307 [extracellular] => phytanoyl-CoA [cytosol]
   Genes: SCP2

2901. (No1)
   phytanoyl-CoA [cytosol] + 1.4172e-07 prot_P22307 [extracellular] => phytanoyl-CoA [peroxisome]
   Genes: SCP2

2902. Transport of Carnosine
   carnosine [extracellular] => carnosine [cytosol]

2903. Transport of Carnosine (reversible)
   carnosine [cytosol] => carnosine [extracellular]

2904. Phosphatidylserine Transport by ABCa1
   ATP [cytosol] + H2O [cytosol] + PS-LD pool [cytosol] => ADP [cytosol] + H+ [cytosol] + Pi [cytosol] + PS-LD pool [extracellular]
   Genes: ABCA1

2905. Phosphatidylserine Flippase (No1)
   ATP [cytosol] + H2O [cytosol] + PS-LD pool [extracellular] + 2.1786e-06 prot_O60312 [extracellular] => ADP [cytosol] + H+ [cytosol] + Pi [cytosol] + PS-LD pool [cytosol]
   Genes: ATP10A

2906. Phosphatidylserine Flippase (No1)
   ATP [cytosol] + H2O [cytosol] + PS-LD pool [cytosol] + 2.1786e-06 prot_O60312 [extracellular] => ADP [cytosol] + H+ [cytosol] + Pi [cytosol] + PS-LD pool [mitochondria]
   Genes: ATP10A

2907. Transport of Hippurate (Benzoylglycine), Extracellular
   hippurate [cytosol] => hippurate [extracellular]

2908. Transport of Hippurate (Benzoylglycine), Extracellular (reversible)
   hippurate [extracellular] => hippurate [cytosol]